# NAD Phosphorylation and Dephosphorylation (SMP0359776)

Organism: Fusobacterium nucleatum subsp. vincentii 3_1_27
Category: Metabolite Pathway / Metabolic
Propagated by homology from SMP0002093

## Summary
NAD kinase is required for converting NAD to NADP in various organisms such as groups of archaea, eubacteria and eukaryotes. For example, NAD kinase has shown its important role for the growth in Salmonella enterica and the importance in E.coli. NADP can be converted back to NAD via facilitation of alkaline phosphatase with water (hydroxylation).